Purine catabolism in Escherichia coli MP021017 4
Subsystem of AGORA2 Escherichia coli MP021017 4, a genome-scale metabolic model of Escherichia coli MP021017 4, version 2.01. It holds 17 reactions and 23 genes.

1. 5aizc decarboxylase, EC 4.1.1.21
   5-amino-1-(5-phospho-D-ribosyl)imidazole-4-carboxylate + H+ -> 5-amino-1-(5-phospho-D-ribosyl)imidazole + CO2  (cytosol)
   Genes: (ECMP0210174_RS03300 and ECMP0210174_RS03305) or ECMP0210174_RS03300 or ECMP0210174_RS03305

2. 5-Hydroxyisourate amidohydrolase
   5-Hydroxyisourate + H2O <-> 5-Hydroxy-2-oxo-4-ureido-2,5-dihydro-1H-imidazole-5-carboxylate + H+  (cytosol)
   Genes: WP_000126556.1 or ECMP0210174_RS06310

3. Adenosine Deaminase, EC 3.5.4.4
   Adenosine + H2O + H+ -> Inosine + Ammonium  (cytosol)
   Genes: WP_000567490.1 or ECMP0210174_RS09625

4. Purine-Nucleoside Phosphorylase (Inosine), EC 2.4.2.1, 2.4.2.15
   Inosine + phosphate <-> Hypoxanthine + alpha-D-Ribose 1-phosphate  (cytosol)
   Genes: ECMP0210174_RS25480 or ECMP0210174_RS14130 or (WP_000224877.1 or WP_001410720.1)

5. Purine-Nucleoside Phosphorylase (Deoxyinosine), EC 2.4.2.1, 2.4.2.4
   Deoxyinosine + phosphate <-> 2-Deoxy-D-ribose 1-phosphate + Hypoxanthine  (cytosol)
   Genes: ECMP0210174_RS25480 or ECMP0210174_RS14130 or (WP_001410720.1 or WP_000224877.1)

6. Purine-Nucleoside Phosphorylase (Deoxyadenosine), EC 2.4.2.1
   2-deoxyadenosine + phosphate <-> 2-Deoxy-D-ribose 1-phosphate + Adenine  (cytosol)
   Genes: ECMP0210174_RS25480 or ECMP0210174_RS14130 or (WP_000224877.1 or WP_001410720.1)

7. Purine-Nucleoside Phosphorylase (Deoxyguanosine), EC 2.4.2.1, 2.4.2.4
   Deoxyguanosine + phosphate <-> 2-Deoxy-D-ribose 1-phosphate + Guanine  (cytosol)
   Genes: ECMP0210174_RS25480 or ECMP0210174_RS14130 or (WP_001410720.1 or WP_000224877.1)

8. Guanine Deaminase, EC 3.5.4.3
   Guanine + H2O + H+ -> Ammonium + Xanthine  (cytosol)
   Genes: (ECMP0210174_RS17110 or WP_001295158.1) or (WP_000567490.1 or ECMP0210174_RS09625)

9. Xanthine phosphoribosyltransferase, reversible, EC 2.4.2.22, 2.4.2.8
   Diphosphate + Xanthosine 5-phosphate <-> 5-Phospho-alpha-D-ribose 1-diphosphate + Xanthine  (cytosol)
   Genes: ECMP0210174_RS01660 or ECMP0210174_RS02185 or WP_001688447.1

10. Xanthine:NAD+ Oxidoreductase, EC 1.17.1.4
   H2O + NAD+ + Xanthine -> H+ + NADH + Urate  (cytosol)
   Genes: ECMP0210174_RS17025 and ECMP0210174_RS17035 and ECMP0210174_RS17030

11. Purine-Nucleoside Phosphorylase (Guanosine), EC 2.4.2.1, 2.4.2.15
   Guanosine + phosphate <-> Guanine + alpha-D-Ribose 1-phosphate  (cytosol)
   Genes: ECMP0210174_RS25480 or ECMP0210174_RS14130 or (WP_001410720.1 or WP_000224877.1)

12. Purine nucleoside:orthophosphate ribosyltransferase
   Nebularine + phosphate <-> Purine + alpha-D-Ribose 1-phosphate  (cytosol)
   Genes: WP_001410720.1 or WP_000224877.1

13. adenosine hydrolase, EC 3.2.2.8
   Adenosine + H2O -> Adenine + D-ribose  (cytosol)
   Genes: ECMP0210174_RS01165

14. allantoinase, EC 3.5.2.5
   Allantoin + H2O -> allantoate + H+  (cytosol)
   Genes: ECMP0210174_RS03250

15. 5-Nucleotidase (IMP), EC 3.1.3.5, 3.1.3.99
   H2O + IMP -> Inosine + phosphate  (cytosol)
   Genes: ECMP0210174_RS03120

16. ureidoglycolate dehydrogenase, EC 1.1.1.154
   NAD+ + (-)-Ureidoglycolate -> H+ + NADH + Oxalureate  (cytosol)
   Genes: (ECMP0210174_RS03275 or WP_001408509.1) or (WP_001408509.1 or ECMP0210174_RS03275)

17. (S)-urdglyc[c]:nad[c]P+ oxidoreductase, EC 1.1.1.154
   NADP+ + (-)-Ureidoglycolate <-> H+ + NADPH + Oxalureate  (cytosol)
   Genes: (ECMP0210174_RS03275 or WP_001408509.1) or (WP_001408509.1 or ECMP0210174_RS03275)